SGB_006 (petemeng/metagenomics-best-practices): lipid IVA biosynthesis (generic)
Organism: an organism or community that the file does not name
6 reactions and 6 genes.

1. (R)-3-Hydroxytetradecanoly-[acyl-carrier-protein]:UDP-N-acetyl-glucosamine 3-O-(3-hydroxytetradecanoyl)transferase (rxn06729_c0), EC 2.3.1.129
   UDP-N-acetylglucosamine + HMA -> UDP-3-O-(beta-hydroxymyristoyl)-N-acetylglucosamine + ACP  (cytosol)
   Genes: SGB_006__k141_45597_5
   KEGG R04567; MetaNetX MNXR105028

2. UDP-3-O-[(3R)-3-hydroxymyristoyl]-N-acetylglucosamine amidohydrolase (rxn03146_c0), EC 3.5.1.108
   H2O + UDP-3-O-(beta-hydroxymyristoyl)-N-acetylglucosamine <-> Acetate + UDP-3-O-(beta-hydroxymyristoyl)-D-glucosamine  (cytosol)
   Genes: SGB_006__k141_363_2
   KEGG R04587; MetaNetX MNXR105110

3. (3R)-3-hydroxymyristoyl-[acyl-carrier protein]:UDP-3-O-[(3R)-3-hydroxymyristoyl]-alpha-D-glucosamine N-acetyltransferase (rxn06723_c0), EC 2.3.1.191
   UDP-3-O-(beta-hydroxymyristoyl)-D-glucosamine + HMA -> H+ + UDP-2,3-bis(3-hydroxytetradecanoyl)glucosamine + ACP  (cytosol)
   Genes: SGB_006__k141_45597_3
   KEGG R04550; MetaNetX MNXR105007

4. UDP-2,3-bis[(3R)-3-hydroxymyristoyl]-alpha-D-glucosamine 2,3-bis[(3R)-3-hydroxymyristoyl]-beta-D-glucosaminyl 1-phosphate phosphohydrolase (rxn03130_c0), EC 3.6.1.54
   H2O + UDP-2,3-bis(3-hydroxytetradecanoyl)glucosamine -> 2 H+ + UMP + Lipid X  (cytosol)
   Genes: SGB_006__k141_954_9
   KEGG R04549; MetaNetX MNXR105170

5. UDP-2,3-bis(3-hydroxytetradecanoyl)glucosamine:2,3-bis-(3-hydroxytetradecanoyl)-alpha-D-glucosaminyl-1-phosphate 2,3-bis(3-hydroxytetradecanoyl)-glucosaminyltransferase (rxn03159_c0), EC 2.4.1.182
   UDP-2,3-bis(3-hydroxytetradecanoyl)glucosamine + Lipid X <-> UDP + Lipid A disaccharide  (cytosol)
   Genes: SGB_006__k141_45597_6
   KEGG R04606; MetaNetX MNXR101119

6. ATP:2,3,2',3'-tetrakis(3-hydroxytetradecanoyl)-D-glucosaminyl-beta-D-1,6-glucosaminyl-alpha-phosphate 4-O'-phosphotransferase (rxn03181_c0), EC 2.7.1.130
   ATP + Lipid A disaccharide -> H+ + ADP + Lipid IV(A)  (cytosol)
   Genes: SGB_006__k141_653_3
   KEGG R04657; MetaNetX MNXR104762

Genes: SGB_006__k141_954_9, SGB_006__k141_363_2, SGB_006__k141_45597_6, SGB_006__k141_653_3, SGB_006__k141_45597_3, SGB_006__k141_45597_5